Model Exported from COBRA Toolbox (emilpaulitz/PCM): MetaCyc:pyrimidine deoxyribonucleotides de novo biosynthesis II
Organism: Arabidopsis thaliana
5 reactions and 3 genes.

reaction | equation | compartment | EC | gene rule | PMID
R02093: ATP:dTDP phosphotransferase | Adenosine 5-triphosphate + H+, proton + dTDP ⇌ Adenosine 5-diphosphate + dTTP | chloroplast | 2.7.4.6 | NDPK3 [At4g11010] or NDPK2 [At5g63310] or AT4G23900 [At4g23900] | -
R02094: ATP:dTMP phosphotransferase | Adenosine 5-triphosphate + H+, proton + dTMP → Adenosine 5-diphosphate + dTDP | chloroplast | 2.7.4.12, 2.7.4.9 | - | -
R02100: dUTP nucleotidohydrolase | H2O, water + H+, proton + dUTP → Diphosphate, Pyrophosphate + dUMP | chloroplast | 3.6.1.23 | unknown gene | -
R11635: UTP:formate 2'-oxidoreductase | Formate + Uridine triphosphate + H+, proton → H2O, water + CO2, carbon dioxide + dUTP | chloroplast | 1.1.98.6 | - | -
R02325: dCTP aminohydrolase | H2O, water + dCTP → Ammonia + 3 H+, proton + dUTP | chloroplast | 3.5.4.13 | - | -

Genes: NDPK3, NDPK2, AT4G23900